A KEGG organism pathway
Organism: Brucella sp. BO3 (Prokaryotes > Bacteria > Alphaproteobacteria > Brucella)
The steps and any description are KEGG's general ones. This genome's genes are matched to them by orthology.
Only part of this genome's gene assignments is listed here.

Reactions
- Crotonoyl-CoA => (S)-3-Hydroxybutanoyl-CoA. (S)-3-Hydroxybutanoyl-CoA <=> Crotonoyl-CoA + H2O (R03026, EC 4.2.1.17). Catalysed by enoyl-CoA hydratase: GRI33_12795.
- Benzamide => Benzoate. Benzamide + H2O <=> Benzoate + Ammonia (R05590, EC 3.5.1.4). Catalysed by amidase: GRI33_11175.

The pathway described above: Aminobenzoate degradation - Brucella sp. BO3
KEGG pathway brub00627
Class: Metabolism > Xenobiotics biodegradation and metabolism
